Reactions with no subsystem in Cutibacterium acnes HL053PA1
Subsystem of AGORA2 Cutibacterium acnes HL053PA1, a genome-scale metabolic model of Cutibacterium acnes HL053PA1, version 2.01. It holds 23 reactions and 54 genes.

- ADP [cytosol] + 4 H+ [extracellular space] + phosphate [cytosol] → ATP [cytosol] + H2O [cytosol] + 3 H+ [cytosol]. ATP synthase (four protons for one ATP) (EC 3.6.3.14), encoded by HMPREF9564_RS01425 and unknown gene and HMPREF9564_RS01430 and unknown gene and HMPREF9564_RS01405 and unknown gene and HMPREF9564_RS01440 and (HMPREF9564_RS01445 or WP_002516827.1) and HMPREF9564_RS01435.
- 2 Ferrocytochrome C + 2 H+ + 0.5 O2 → 2 Ferricytochrome c + H2O in the cytosol. cytochrome-c oxidase (2 protons) (EC 1.9.3.1), encoded by HMPREF9564_RS04045 or HMPREF9564_RS04040 or HMPREF9564_RS03985.
- 2 Ferrocytochrome C [cytosol] + 6 H+ [cytosol] + 0.5 O2 [cytosol] → 2 Ferricytochrome c [cytosol] + H2O [cytosol] + 4 H+ [extracellular space]. cytochrome-c oxidase (H+/e- = 2) (EC 1.9.3.1), encoded by HMPREF9564_RS04040 and unknown gene and HMPREF9564_RS03985 and HMPREF9564_RS04045.
- 2 H+ [cytosol] + 0.5 O2 [cytosol] + Ubiquinol-8 [cytosol] → H2O [cytosol] + 2 H+ [extracellular space] + Ubiquinone-8 [cytosol]. cytochrome oxidase bd (ubiquinol-8: 2 protons) (EC 1.10.3.14), encoded by 765066.3.969.peg or 765066.3.970.peg.
- 2 Fe2+ + H+ + NAD+ ⇌ 2 Fe3+ + NADH in the cytosol. Fe2 NAD oxidoreductase, encoded by HMPREF9564_RS09195.
- 0.0079397 10-Formyltetrahydrofolate + 0.0079397 2-Demethylmenaquinone 8 + 0.0079397 5-Methyltetrahydrofolate + 0.0079397 acyl carrier protein + 0.0018061 Peptidoglycan polymer (n subunits) + 0.0079397 Adenosylcobalamin + 0.0018061 Anteisoheptadecanoyllipoteichoic acid (n=24), linked, unsubstituted + 0.0018061 Anteisoheptadecanoyllipoteichoic acid (n=24), linked, N-acetyl-D-glucosamine + 0.0018061 Anteisoheptadecanoyllipoteichoic acid (n=24), linked, D-alanine substituted + 0.0018061 Anteisoheptadecanoyllipoteichoic acid (n=24), linked, glucose substituted + 0.26756 L-alanine + 0.0079397 S-Adenosyl-L-methionine + 0.1934 L-arginine + 0.14833 L-asparagine + 0.14833 L-aspartate + 41.2914 ATP + 0.0079397 calcium(2+) + 0.0079397 Chloride + 0.0085871 cardiolipin (tetraoctadecanoyl, n-C18:0) + 0.0085871 cardiolipin (14-methyl-hexadecanoyl, anteiso-C17) + 0.0085871 cardiolipin (15-methyl-hexadecanoyl, iso-C17) + 0.0079397 CoA + 0.0079397 Co2+ + 0.026124 CTP + 0.0079397 Cu2+ + 0.056954 L-cysteine + 0.010694 dATP + 0.016176 dCTP + 0.016176 dGTP + DNA replication + 0.010694 dTTP + 0.0079397 FAD + 0.0079397 Fe2+ + 0.0079397 Fe3+ + 0.261 L-glutamine + 0.261 L-glutamate + 0.40933 Glycine + 0.0018061 glycerol teichoic acid (n=45), linked, unsubstituted + 0.0018061 glycerol teichoic acid (n=45), linked, D-ala substituted + 0.0018061 glycerol teichoic acid (n=45), linked, glucose substituted + 0.0079397 Reduced glutathione + 0.042403 GTP + 41.257 H+ + 0.081948 L-histidine + 0.0018061 Isoheptadecanoyllipoteichoic acid (n=24), linked, unsubstituted + 0.0018061 Isoheptadecanoyllipoteichoic acid (n=24), linked, N-acetyl-D-glucosamine + 0.0018061 Isoheptadecanoyllipoteichoic acid (n=24), linked, D-alanine substituted + 0.0018061 Isoheptadecanoyllipoteichoic acid (n=24), linked, glucose substituted + 0.27043 L-isoleucine + 0.0079397 potassium + 0.34746 L-leucine + 0.3237 L-lysine + 0.1135 L-methionine + 0.0079397 magnesium + 0.0079397 Mn2+ + 0.0079397 Menaquinone 8 + 0.0079397 NAD+ + 0.0079397 NADP+ + 0.0085871 phosphatidylethanolamine (dioctadecanoyl, n-C18:0) + 0.0085871 Phosphatidylethanolamine (14-methyl-hexadecanoyl, anteiso-C17) + 0.0085871 Phosphatidylethanolamine (15-methyl-hexadecanoyl, iso-C17) + 0.0085871 Phosphatidylglycerol (dioctadecanoyl, n-C18:0) + 0.0085871 Phosphatidylglycerol (14-methyl-hexadecanoyl, anteiso-C17) + 0.0085871 Phosphatidylglycerol (15-methyl-hexadecanoyl, iso-C17) + 0.17619 L-phenylalanine + 0.0079397 Protoheme + 0.16103 L-proline + Protein biosynthesis + 0.0079397 Putrescine + 0.0079397 Pyridoxal 5-phosphate + 0.0079397 Ubiquinone-8 + 0.0079397 Riboflavin + RNA transcription + 0.21675 L-serine + 0.0079397 Siroheme + 0.0079397 sulfate + 0.0079397 Spermidine + 0.0018061 Stearoyllipoteichoic acid (n=24), linked, unsubstituted + 0.0018061 Stearoyllipoteichoic acid (n=24), linked, N-acetyl-D-glucosamine + 0.0018061 Stearoyllipoteichoic acid (n=24), linked, D-alanine substituted + 0.0018061 Stearoyllipoteichoic acid (n=24), linked, glucose substituted + 0.0018061 minor teichoic acid (acetylgalactosamine glucose phosphate, n=30) + 0.0079397 5,6,7,8-Tetrahydrofolate + 0.0079397 Thiamine diphosphate + 0.18684 L-threonine + 0.054496 L-tryptophan + 0.11104 L-tyrosine + 0.0018061 Undecaprenyl diphosphate + 0.001806 UDP-D-glucuronate + 0.028225 UTP + 0.30772 L-valine + 0.0079397 Zinc → 0.0072242 Peptidoglycan polymer (n-1 subunits) + 41.257 ADP + 0.0079397 apoprotein + Produced biomass + 0.0079397 Cobinamide + 0.0079397 5,6-Dimethylbenzimidazole + 45.354 H2O + 41.2491 phosphate + 0.18489 Diphosphate in the cytosol. bio1, no gene assigned.
- H+ + NADH + Riboflavin → NAD+ + Reduced riboflavin in the cytosol. flavin reductase (NAD) (EC 1.5.1.36, 1.5.1.41), encoded by HMPREF9564_RS00620.
- Hydrogen [cytosol] + 2 H+ [cytosol] + Ubiquinone-8 [cytosol] → 2 H+ [extracellular space] + Ubiquinol-8 [cytosol]. hydrogenase (ubiquinone-8: 2 protons) (EC 1.12.99.6), encoded by unknown genes and HMPREF9564_RS07000.
- H+ + NADH + Ubiquinone-8 → NAD+ + Ubiquinol-8 in the cytosol. NADH dehydrogenase (ubiquinone-8 ) (EC 1.6.5.3), encoded by WP_002517111.1 or WP_002520583.1 or WP_002516075.1 or WP_002516088.1 or HMPREF9564_RS10050 or WP_002515932.1.
- 4.5 H+ [cytosol] + NADH [cytosol] + Ubiquinone-8 [cytosol] → 3.5 H+ [extracellular space] + NAD+ [cytosol] + Ubiquinol-8 [cytosol]. NADH dehydrogenase (ubiquinone-8 & 3.5 protons) (EC 1.6.5.3), encoded by HMPREF9564_RS04890 and HMPREF9564_RS04865 and (HMPREF9564_RS04900 or HMPREF9564_RS06585) and HMPREF9564_RS04880 and HMPREF9564_RS04885 and (HMPREF9564_RS04870 or HMPREF9564_RS06590) and (HMPREF9564_RS06580 or HMPREF9564_RS04905) and (HMPREF9564_RS07475 or HMPREF9564_RS04895) and HMPREF9564_RS04860 and HMPREF9564_RS04910 and HMPREF9564_RS04845 and HMPREF9564_RS04875 and HMPREF9564_RS04855 and HMPREF9564_RS04850.
- 2 H+ [cytosol] + Nitrate [cytosol] + Ubiquinol-8 [cytosol] → H2O [cytosol] + 2 H+ [extracellular space] + Nitrite [cytosol] + Ubiquinone-8 [cytosol]. Nitrate reductase (Ubiquinol-8) (EC 1.7.99.4), encoded by 765066.3.629_1.peg or 765066.3.630_2.peg or 765066.3.631_4.peg or 765066.3.632_3.peg.
- Glycerol 3-phosphate + Chinone ⇌ Dihydroxyacetone phosphate + Hydroquinone in the cytosol. sn-glycerol 3-phosphate:quinone oxidoreductase, encoded by WP_002543214.1.
- 4 H+ [cytosol] + Menaquinol 8 [cytosol] + 0.5 O2 [cytosol] → H2O [cytosol] + 4 H+ [extracellular space] + Menaquinone 8 [cytosol]. Cytochrome oxidase, proton pump (Menaquinol) (EC 1.10.3.12), encoded by 765066.3.1614_5.peg or 765066.3.1615_6.peg or 765066.3.1616_8.peg or 765066.3.1627_7.peg.
- H+ + Menaquinone 8 + NADH → Menaquinol 8 + NAD+ in the cytosol. NADH dehydrogenase (menaquinone-8 & 0 protons) (EC 1.6.5.3), encoded by WP_002517111.1 or WP_002520583.1 or WP_002516075.1 or WP_002516088.1 or HMPREF9564_RS10050 or WP_002515932.1.
- 2 H+ [cytosol] + Menaquinol 8 [cytosol] + 0.5 O2 [cytosol] → H2O [cytosol] + 2 H+ [extracellular space] + Menaquinone 8 [cytosol]. cytochrome oxidase bd (menaquinol-8: 2 protons) (EC 1.10.3.12), encoded by 765066.3.969.peg or 765066.3.970.peg.
- Dimethyl sulfoxide + Menaquinol 8 → Dimethyl sulfide + H2O + Menaquinone 8 in the cytosol. Dimethyl sulfoxide reductase (Menaquinol 8) (EC 1.8.5.3), encoded by HMPREF9564_RS08580 and HMPREF9564_RS08585 and HMPREF9564_RS08575.
- Dimethyl sulfoxide [extracellular space] + Menaquinol 8 [cytosol] → Dimethyl sulfide [extracellular space] + H2O [extracellular space] + Menaquinone 8 [cytosol]. Dimethyl sulfoxide reductase (Menaquinol), encoded by 765066.3.622_13.peg or 765066.3.623_17.peg or 765066.3.624_18.peg.
- 2 H+ [cytosol] + Menaquinol 8 [cytosol] + Nitrate [cytosol] → H2O [cytosol] + 2 H+ [extracellular space] + Menaquinone 8 [cytosol] + Nitrite [cytosol]. Nitrate reductase (Menaquinol-8) (EC 1.7.99.4), encoded by 765066.3.629_1.peg or 765066.3.630_2.peg or 765066.3.631_4.peg or 765066.3.632_3.peg.
- H+ + Menaquinol 8 + Trimethylamine N-oxide → H2O + Menaquinone 8 + trimethylamine in the cytosol. Trimethylamine N-oxide reductase (menaquinol 8) (EC 1.6.6.9), encoded by HMPREF9564_RS08580 and HMPREF9564_RS08585 and HMPREF9564_RS08575.
- 2-Demethylmenaquinol 8 + Dimethyl sulfoxide → 2-Demethylmenaquinone 8 + Dimethyl sulfide + H2O in the cytosol. Dimethyl sulfoxide reductase (Demethylmenaquinol 8) (EC 1.8.5.3), encoded by HMPREF9564_RS08575 and HMPREF9564_RS08585 and HMPREF9564_RS08580.
- 2-Demethylmenaquinone 8 + H+ + NADH → 2-Demethylmenaquinol 8 + NAD+ in the cytosol. NADH dehydrogenase (demethylmenaquinone-8 & 0 protons) (EC 1.6.5.3), encoded by WP_002520583.1 or WP_002517111.1 or WP_002516075.1 or HMPREF9564_RS10050 or WP_002515932.1 or WP_002516088.1.
- 2-Demethylmenaquinol 8 [cytosol] + Dimethyl sulfoxide [extracellular space] → 2-Demethylmenaquinone 8 [cytosol] + Dimethyl sulfide [extracellular space] + H2O [extracellular space]. Dimethyl sulfoxide reductase (2-demethylmenaquinone), encoded by 765066.3.622_13.peg or 765066.3.623_17.peg or 765066.3.624_18.peg.
- 2-Demethylmenaquinol 8 + H+ + Trimethylamine N-oxide → 2-Demethylmenaquinone 8 + H2O + trimethylamine in the cytosol. Trimethylamine N-oxide reductase (demethylmenaquinol 8) (EC 1.6.6.9), encoded by HMPREF9564_RS08585 and HMPREF9564_RS08580 and HMPREF9564_RS08575.

Genes: HMPREF9564_RS01425, HMPREF9564_RS01430, HMPREF9564_RS01405, HMPREF9564_RS01440, HMPREF9564_RS01445, WP_002516827.1, HMPREF9564_RS01435, HMPREF9564_RS04045, HMPREF9564_RS04040, HMPREF9564_RS03985, 765066.3.1614_5.peg, 765066.3.1615_6.peg, 765066.3.1616_8.peg, 765066.3.1627_7.peg, 765066.3.969.peg, 765066.3.970.peg, HMPREF9564_RS08580, HMPREF9564_RS08585, HMPREF9564_RS08575, 765066.3.622_13.peg, 765066.3.623_17.peg, 765066.3.624_18.peg, HMPREF9564_RS09195, HMPREF9564_RS00620, HMPREF9564_RS07000, WP_002517111.1, WP_002520583.1, WP_002516075.1, WP_002516088.1, HMPREF9564_RS10050, WP_002515932.1, HMPREF9564_RS04890, HMPREF9564_RS04865, HMPREF9564_RS04900, HMPREF9564_RS06585, HMPREF9564_RS04880, HMPREF9564_RS04885, HMPREF9564_RS04870, HMPREF9564_RS06590, HMPREF9564_RS06580, HMPREF9564_RS04905, HMPREF9564_RS07475, HMPREF9564_RS04895, HMPREF9564_RS04860, HMPREF9564_RS04910, HMPREF9564_RS04845, HMPREF9564_RS04875, HMPREF9564_RS04855, HMPREF9564_RS04850, 765066.3.629_1.peg, 765066.3.630_2.peg, 765066.3.631_4.peg, 765066.3.632_3.peg, WP_002543214.1